L-glutamate degradation V (via hydroxyglutarate) in Streptococcus danieliae
Subsystem of Streptococcus_danieliae_DSM22233.comb (thh32/MiMiC2), a genome-scale metabolic model of Streptococcus danieliae. It holds 5 reactions and 2 genes.
The model file names no subsystems; reactions are grouped by the subsystem or pathway that their identifiers have in BiGG, VMH, KEGG or MetaCyc, so a group may be only a fragment of its pathway.

- 2 Acetyl-CoA <-> CoA + Acetoacetyl-CoA in the cytosol. Acetyl-CoA:acetyl-CoA C-acetyltransferase (EC 2.3.1.16, 2.3.1.9), encoded by NODE_26_length_3378_cov_1.158134_1367_396. KEGG R00238; MetaNetX MNXR95194.
- Acetyl-CoA + Butyryl-CoA <-> CoA + 3-Oxohexanoyl-CoA in the cytosol. butanoyl-CoA:acetyl-CoA C-butanoyltransferase (EC 2.3.1.16, 2.3.1.9), encoded by NODE_26_length_3378_cov_1.158134_1367_396. KEGG R01177; MetaNetX MNXR95196.
- NAD + (S)-2-Hydroxyglutarate <-> H+ + NADH + 2-Oxoglutarate in the cytosol. (S)-alpha-hydroxyglutarate dehydrogenase (EC 1.1.1.399), encoded by NODE_148_length_1868_cov_0.776661_1087_1863. MetaNetX MNXR95630.
- NAD + 2-Hydroxyglutarate <-> H+ + NADH + 2-Oxoglutarate in the cytosol. rxn11732 (EC 1.1.1.399), encoded by NODE_148_length_1868_cov_0.776661_1087_1863. KEGG R08198; MetaNetX MNXR111769.
- NAD + (R)-2-Hydroxyglutarate <-> H+ + NADH + 2-Oxoglutarate in the cytosol. KETOGLUTREDUCT-RXN (EC 1.1.1.399), encoded by NODE_148_length_1868_cov_0.776661_1087_1863.

Genes: NODE_26_length_3378_cov_1.158134_1367_396, NODE_148_length_1868_cov_0.776661_1087_1863